One subsystem of SRR9220317.asm1 (Gibbons-Lab/2021_microbiome_course_data), a genome-scale metabolic model of an organism or community that the file does not name: 169 reactions and 128 genes (part 2 of 2).
The model file names no subsystems; reactions are grouped by the subsystem or pathway that their identifiers have in BiGG, VMH, KEGG or MetaCyc, so a group may be only a fragment of its pathway.

87. D-Malate transport (transport mechanism unknown - evidence from biolog data)
   D-Malate [extracellular space] <=> D-Malate [cytosol]

88. Mannobiose transport via ABC transporter
   ATP [cytosol] + H2O [cytosol] + Mannobiose (beta-1,4) [extracellular space] => ADP [cytosol] + H+ [cytosol] + Mannobiose (beta-1,4) [cytosol] + Phosphate [cytosol]
   Genes: k141_26_85
   MetaNetX MNXR101393

89. Mannotriose transport via ABC transporter
   ATP [cytosol] + H2O [cytosol] + Mannotriose (beta-1,4) [extracellular space] => ADP [cytosol] + H+ [cytosol] + Mannotriose (beta-1,4) [cytosol] + Phosphate [cytosol]
   Genes: k141_26_85
   MetaNetX MNXR101398

90. Mannotetraose transport via ABC transporter
   ATP [cytosol] + H2O [cytosol] + Mannotetraose [extracellular space] => ADP [cytosol] + H+ [cytosol] + Mannotetraose [cytosol] + Phosphate [cytosol]
   Genes: k141_26_85
   MetaNetX MNXR101399

91. D-mannose transport via PEP:Pyr PTS
   D-Mannose [extracellular space] + Phosphoenolpyruvate [cytosol] => D-Mannose 6-phosphate [cytosol] + Pyruvate [cytosol]
   Genes: k141_23_228 or (k141_23_228 and k141_23_427)
   MetaNetX MNXR101401

92. Melibiose transport via ABC system (import)
   ATP [cytosol] + H2O [cytosol] + Melibiose [extracellular space] => ADP [cytosol] + H+ [cytosol] + Melibiose [cytosol] + Phosphate [cytosol]
   Genes: k141_19_16 and k141_19_17
   MetaNetX MNXR138586

93. D-methionine transport via ABC system
   ATP [cytosol] + H2O [cytosol] + D-Methionine [extracellular space] => ADP [cytosol] + H+ [cytosol] + D-Methionine [cytosol] + Phosphate [cytosol]
   Genes: (k141_17_207 and k141_17_208) or (k141_17_207 and k141_26_148) or (k141_17_208 and k141_26_147) or (k141_17_207 and k141_17_208 and k141_17_209) or (k141_26_147 and k141_26_148 and k141_26_149) or (k141_17_117 and k141_17_8 and k141_17_9 and k141_4_7)
   Rhea 29767, 29768; MetaNetX MNXR101472

94. L-Methionine S-oxide transport via ABC system
   ATP [cytosol] + H2O [cytosol] + L-Methionine Sulfoxide [extracellular space] => ADP [cytosol] + H+ [cytosol] + L-Methionine Sulfoxide [cytosol] + Phosphate [cytosol]
   Genes: k141_17_207 or (k141_17_207 and k141_26_147)

95. L-Methionine R-oxide transport via ABC system
   ATP [cytosol] + H2O [cytosol] + L-methionine-R-sulfoxide [extracellular space] => ADP [cytosol] + H+ [cytosol] + L-methionine-R-sulfoxide [cytosol] + Phosphate [cytosol]
   Genes: k141_17_207 or (k141_17_207 and k141_26_147)

96. L methionine R oxide transport via ABC system
   ATP [cytosol] + H2O [cytosol] + L methionine R oxide [extracellular space] => ADP [cytosol] + H+ [cytosol] + L methionine R oxide [cytosol] + Phosphate [cytosol]
   Genes: (k141_17_207 and k141_26_148) or (k141_17_117 and k141_17_8 and k141_17_9 and k141_4_7)
   MetaNetX MNXR101487

97. L methionine S oxide transport via ABC system
   ATP [cytosol] + H2O [cytosol] + L Methionine S oxide [extracellular space] => ADP [cytosol] + H+ [cytosol] + L Methionine S oxide [cytosol] + Phosphate [cytosol]
   Genes: (k141_17_207 and k141_26_148) or (k141_17_117 and k141_17_8 and k141_17_9 and k141_4_7)
   MetaNetX MNXR101482

98. L-methionine transport via ABC system
   ATP [cytosol] + H2O [cytosol] + L-Methionine [extracellular space] => ADP [cytosol] + H+ [cytosol] + L-Methionine [cytosol] + Phosphate [cytosol]
   Genes: k141_17_118 or k141_17_119 or k141_17_207 or k141_17_8 or k141_26_149 or k141_4_6 or k141_7_109 or (k141_17_207 and k141_17_209) or (k141_17_207 and k141_26_147) or (k141_17_207 and k141_26_148) or (k141_17_208 and k141_26_147) or (k141_17_209 and k141_26_149) or (k141_26_147 and k141_26_149) or (k141_26_148 and k141_26_149) or (k141_17_207 and k141_26_147 and k141_26_148) or (k141_26_147 and k141_26_148 and k141_26_149) or (k141_17_117 and k141_17_8 and k141_17_9 and k141_4_7)
   Rhea 29779, 29780; MetaNetX MNXR101489

99. Mannitol transport via PEP:Pyr PTS
   D-Mannitol [extracellular space] + Phosphoenolpyruvate [cytosol] => D-Mannitol 1-phosphate [cytosol] + Pyruvate [cytosol]
   Genes: k141_23_228
   MetaNetX MNXR101677

100. Methanesulfonate transport via ABC system
   ATP [cytosol] + H2O [cytosol] + Methanesulfonate [extracellular space] => ADP [cytosol] + H+ [cytosol] + Methanesulfonate [cytosol] + Phosphate [cytosol]
   Genes: k141_4_56
   MetaNetX MNXR101741

101. Sodium proton antiporter (H:NA is 2)
   2 H+ [extracellular space] + Sodium [cytosol] => 2 H+ [cytosol] + Sodium [extracellular space]
   Genes: k141_23_119 or (k141_17_80 and k141_23_119)
   Rhea 29251, 29252; MetaNetX MNXR101915

102. Nickel transport via ABC system, EC 3.6.3.24
   ATP [cytosol] + H2O [cytosol] + Nickel [extracellular space] => ADP [cytosol] + H+ [cytosol] + Nickel [cytosol] + Phosphate [cytosol]
   Genes: k141_17_208 or k141_26_57 or (k141_17_230 and k141_17_232 and k141_17_233) or (k141_17_233 and k141_26_86 and k141_26_87)
   Rhea 15557, 15558; MetaNetX MNXR101959

103. L phenylalanine reversible transport via proton symport
   H+ [extracellular space] + L-Phenylalanine [extracellular space] => H+ [cytosol] + L-Phenylalanine [cytosol]
   Genes: k141_23_78 or (k141_23_117 and k141_23_356)
   Rhea 28923, 28924; MetaNetX MNXR102635

104. Phosphate transport via ABC system, EC 3.6.3.27
   ATP [cytosol] + H2O [cytosol] + Phosphate [extracellular space] => ADP [cytosol] + H+ [cytosol] + 2 Phosphate [cytosol]
   Genes: k141_23_338 or k141_23_339 or k141_23_340 or (k141_23_338 and k141_23_340) or (k141_23_339 and k141_23_340) or (k141_23_337 and k141_23_339 and k141_23_340) or (k141_23_338 and k141_23_339 and k141_23_340) or (k141_23_337 and k141_23_338 and k141_23_339 and k141_23_340)
   Rhea 24440, 24441; MetaNetX MNXR102870

105. Propanoyl phosphate transport (transport mechanism unknown - evidence from biolog data)
   Propanoyl phosphate [extracellular space] <=> Propanoyl phosphate [cytosol]

106. Diphosphate transport in via ABC system
   ATP [cytosol] + H2O [cytosol] + Diphosphate [extracellular space] => ADP [cytosol] + H+ [cytosol] + Phosphate [cytosol] + Diphosphate [cytosol]
   Genes: k141_23_340
   MetaNetX MNXR103111

107. Tripeptide Opp3 transport
   ATP [cytosol] + H2O [cytosol] + Proline-histidine-glutamine tripeptide [extracellular space] => ADP [cytosol] + H+ [cytosol] + Phosphate [cytosol] + Proline-histidine-glutamine tripeptide [cytosol]
   Genes: k141_17_229 and k141_26_86 and k141_26_88

108. L-proline transport via ABC system
   ATP [cytosol] + H2O [cytosol] + L-Proline [extracellular space] => ADP [cytosol] + H+ [cytosol] + Phosphate [cytosol] + L-Proline [cytosol]
   Genes: k141_17_118 or k141_17_119 or k141_17_8 or k141_26_182 or k141_4_6 or k141_7_109 or k141_8_77
   Rhea 29815, 29816; MetaNetX MNXR103210

109. Putrescine transport via ABC system, EC 3.6.3.31
   ATP [cytosol] + H2O [cytosol] + Putrescine [extracellular space] => ADP [cytosol] + H+ [cytosol] + Phosphate [cytosol] + Putrescine [cytosol]
   Genes: k141_23_20 or k141_23_251 or (k141_14_30 and k141_23_20) or (k141_23_20 and k141_23_22) or (k141_23_112 and k141_23_20 and k141_23_22) or (k141_23_179 and k141_23_20 and k141_23_22)
   Rhea 29995, 29996; MetaNetX MNXR103338

110. Agmatine/putrescine antiporter (periplasm)
   Agmatine [periplasm] + Putrescine [cytosol] <=> Agmatine [cytosol] + Putrescine [periplasm]
   Genes: k141_23_117
   MetaNetX MNXR95553

111. Riboflavin transport in via proton symport
   H+ [extracellular space] + Riboflavin C17H20N4O6 [extracellular space] => H+ [cytosol] + Riboflavin C17H20N4O6 [cytosol]
   Genes: k141_26_176
   MetaNetX MNXR104030

112. L-Rhamnose transport (transport mechanism unknown - evidence from biolog data)
   L-Rhamnose [extracellular space] <=> L-Rhamnose [cytosol]

113. L-rhamnose transport (ATP-dependent)
   ATP [cytosol] + H2O [cytosol] + L-Rhamnose [extracellular space] => ADP [cytosol] + H+ [cytosol] + Phosphate [cytosol] + L-Rhamnose [cytosol]
   Genes: k141_26_59 and k141_26_87 and k141_26_88 and k141_8_57
   MetaNetX MNXR104040

114. Salicin transport via PEP:Pyr PTS
   Phosphoenolpyruvate [cytosol] + Salicin [extracellular space] => Pyruvate [cytosol] + Salicin 6-phosphate [cytosol]
   Genes: k141_23_228 or (k141_23_228 and k141_23_427)
   MetaNetX MNXR104266

115. Tripeptide transport
   ATP [cytosol] + H2O [cytosol] + Serine-glutamine-glycine tripeptide [extracellular space] => ADP [cytosol] + H+ [cytosol] + Phosphate [cytosol] + Serine-glutamine-glycine tripeptide [cytosol]
   Genes: k141_17_229 and k141_26_86 and k141_26_88

116. L-serine transport via ABC system (periplasm)
   ATP [cytosol] + H2O [cytosol] + L-Serine [periplasm] => ADP [cytosol] + H+ [cytosol] + Phosphate [cytosol] + L-Serine [cytosol]
   Genes: k141_23_90 and k141_23_91 and k141_23_92 and k141_23_93 and k141_23_94
   MetaNetX MNXR104351

117. L serine reversible transport via proton symport
   H+ [extracellular space] + L-Serine [extracellular space] => H+ [cytosol] + L-Serine [cytosol]
   Genes: k141_23_117 or k141_23_125
   Rhea 28887, 28888; MetaNetX MNXR104352

118. SKMt2
   H+ [extracellular space] + Shikimate [extracellular space] => H+ [cytosol] + Shikimate [cytosol]
   Genes: k141_23_103
   Rhea 28971, 28972; MetaNetX MNXR104393

119. Siderophore Mediated Iron Acquisition: Staphyloferrin A transport via ABC
   ATP [cytosol] + H2O [cytosol] + Iron bound extracellular staphyloferrin B [extracellular space] => ADP [cytosol] + Fe2+ [cytosol] + H+ [cytosol] + Phosphate [cytosol] + Staphyloferrin B [cytosol]
   Genes: k141_17_21

120. STFRNBt
   Staphyloferrin B [cytosol] => Staphyloferrin B [extracellular space]

121. Siderophore Mediated Iron Acquisition: Staphyloferrin B transport via ABC
   ATP [cytosol] + H2O [cytosol] + Iron bound extracellular staphyloferrin A [extracellular space] => ADP [cytosol] + Fe2+ [cytosol] + H+ [cytosol] + Phosphate [cytosol] + Staphyloferrin A [cytosol]
   Genes: k141_17_21

122. Siderophore Mediated Iron Acquisition: Staphyloferrin A export
   ATP [cytosol] + H2O [cytosol] + Staphyloferrin A [cytosol] => ADP [cytosol] + H+ [cytosol] + Phosphate [cytosol] + Staphyloferrin A [extracellular space]
   Genes: k141_17_21

123. Spermidine transport via ABC system, EC 3.6.3.31
   ATP [cytosol] + H2O [cytosol] + Spermidine [extracellular space] => ADP [cytosol] + H+ [cytosol] + Phosphate [cytosol] + Spermidine [cytosol]
   Genes: k141_23_179 or k141_23_20 or (k141_14_30 and k141_23_20) or (k141_23_20 and k141_23_22) or (k141_23_112 and k141_23_20 and k141_23_22)
   Rhea 29999, 30000; MetaNetX MNXR104494

124. Sucrose ABC transporter (periplasm)
   ATP [cytosol] + H2O [cytosol] + Sucrose [periplasm] => ADP [cytosol] + H+ [cytosol] + Phosphate [cytosol] + Sucrose [cytosol]
   Genes: k141_14_36 and k141_21_22 and k141_23_179
   MetaNetX MNXR104639

125. Sucrose transport via PEP:Pyr PTS
   Phosphoenolpyruvate [cytosol] + Sucrose [extracellular space] => Pyruvate [cytosol] + Sucrose 6-phosphate [cytosol]
   Genes: k141_23_228 or k141_23_427 or (k141_23_228 and k141_23_427)
   MetaNetX MNXR104643

126. Sulfate transport via ABC system, EC 3.6.3.25
   ATP [cytosol] + H2O [cytosol] + Sulfate [extracellular space] => ADP [cytosol] + H+ [cytosol] + Phosphate [cytosol] + Sulfate [cytosol]
   Genes: k141_17_95 or k141_23_251
   Rhea 10192, 10193; MetaNetX MNXR104655

127. Sulfur diffusion
   Sulfur [extracellular space] <=> Sulfur [cytosol]
   Genes: none (spontaneous)
   MetaNetX MNXR138845

128. Tartrate/succinate antiporter
   Succinate [cytosol] + L-tartrate [extracellular space] <=> Succinate [extracellular space] + L-tartrate [cytosol]
   Rhea 29259, 29260; MetaNetX MNXR104723

129. Taurine transport via ABC system, EC 3.6.3.36
   ATP [cytosol] + H2O [cytosol] + Taurine [extracellular space] => ADP [cytosol] + H+ [cytosol] + Phosphate [cytosol] + Taurine [cytosol]
   Genes: k141_26_189 or k141_4_56 or k141_7_156
   Rhea 14613, 14614; MetaNetX MNXR104732

130. Thiamine transport via ABC system
   ATP [cytosol] + H2O [cytosol] + Thiamin [extracellular space] => ADP [cytosol] + H+ [cytosol] + Phosphate [cytosol] + Thiamin [cytosol]
   Genes: k141_26_189
   MetaNetX MNXR138862

131. L threonine reversible transport via proton symport
   H+ [extracellular space] + L-Threonine [extracellular space] => H+ [cytosol] + L-Threonine [cytosol]
   Genes: k141_23_125
   Rhea 28883, 28884; MetaNetX MNXR104850

132. Trehalose  transport via ABC system
   ATP [cytosol] + H2O [cytosol] + Trehalose [extracellular space] => ADP [cytosol] + H+ [cytosol] + Phosphate [cytosol] + Trehalose [cytosol]
   Genes: k141_19_17 or (k141_21_22 and k141_23_178)
   MetaNetX MNXR104930

133. Trehalose transport via PEP:Pyr PTS, EC 2.7.1.69
   Phosphoenolpyruvate [cytosol] + Trehalose [extracellular space] => Pyruvate [cytosol] + Alpha,alpha'-Trehalose 6-phosphate [cytosol]
   Genes: k141_23_228 or (k141_23_228 and k141_23_427)
   MetaNetX MNXR104931

134. L tryptophan reversible transport via proton symport
   H+ [extracellular space] + L-Tryptophan [extracellular space] => H+ [cytosol] + L-Tryptophan [cytosol]
   Genes: k141_23_117 or k141_23_78
   Rhea 28879, 28880; MetaNetX MNXR104950

135. Thiosulfate transport via ABC system, EC 3.6.3.25
   ATP [cytosol] + H2O [cytosol] + Thiosulfate [extracellular space] => ADP [cytosol] + H+ [cytosol] + Phosphate [cytosol] + Thiosulfate [cytosol]
   Genes: k141_17_95
   Rhea 29871, 29872; MetaNetX MNXR104964

136. L tyrosine reversible transport via proton symport
   H+ [extracellular space] + L-Tyrosine [extracellular space] => H+ [cytosol] + L-Tyrosine [cytosol]
   Genes: k141_23_117 or k141_23_78
   Rhea 28875, 28876; MetaNetX MNXR105003

137. Urate permease
   H+ [extracellular space] + Urate [extracellular space] => H+ [cytosol] + Urate [cytosol]
   Genes: k141_7_14 or k141_7_80
   MetaNetX MNXR105146

138. Uracil transport in via proton symport
   H+ [extracellular space] + Uracil [extracellular space] => H+ [cytosol] + Uracil [cytosol]
   Genes: k141_17_73 or k141_7_80
   Rhea 29239, 29240; MetaNetX MNXR105148

139. L-valine transport via ABC system
   ATP [cytosol] + H2O [cytosol] + L-Valine [extracellular space] => ADP [cytosol] + H+ [cytosol] + Phosphate [cytosol] + L-Valine [cytosol]
   Genes: k141_17_118 or k141_17_119 or k141_17_8 or k141_4_6 or k141_7_109 or (k141_4_29 and k141_4_30 and k141_4_31 and k141_4_32)
   Rhea 29803, 29804; MetaNetX MNXR105187

140. L valine reversible transport via proton symport
   H+ [extracellular space] + L-Valine [extracellular space] => H+ [cytosol] + L-Valine [cytosol]
   Genes: k141_17_222 or k141_17_57 or (k141_17_56 and k141_17_57)
   MetaNetX MNXR105188

141. Xanthine transport in via proton symport
   H+ [extracellular space] + Xanthine [extracellular space] => H+ [cytosol] + Xanthine [cytosol]
   Genes: k141_7_14
   Rhea 29663, 29664; MetaNetX MNXR105227

142. Xylotriose ABC transport
   ATP [cytosol] + H2O [cytosol] + Xylotriose [extracellular space] => ADP [cytosol] + H+ [cytosol] + Phosphate [cytosol] + Xylotriose [cytosol]
   Genes: k141_7_19
   MetaNetX MNXR105250

143. Oligo-xylan ABC transport
   ATP [cytosol] + H2O [cytosol] + Xylan (4 backbone units, 1 glcur side chain) [extracellular space] => ADP [cytosol] + H+ [cytosol] + Phosphate [cytosol] + Xylan (4 backbone units, 1 glcur side chain) [cytosol]
   Genes: k141_7_19 or (k141_17_233 and k141_26_59 and k141_26_87 and k141_26_88)
   MetaNetX MNXR105251

144. Xylobiose ABC transport
   ATP [cytosol] + H2O [cytosol] + Xylobiose [extracellular space] => ADP [cytosol] + H+ [cytosol] + Phosphate [cytosol] + Xylobiose [cytosol]
   Genes: k141_7_19
   MetaNetX MNXR105252

145. D-xylose transport via ABC system
   ATP [cytosol] + H2O [cytosol] + D-Xylose [extracellular space] => ADP [cytosol] + H+ [cytosol] + Phosphate [cytosol] + D-Xylose [cytosol]
   Genes: k141_7_19 or (k141_23_90 and k141_26_189) or (k141_17_233 and k141_26_59 and k141_26_87 and k141_26_88)
   Rhea 29899, 29900; MetaNetX MNXR105268

146. D-xylose transport in via proton symport
   H+ [extracellular space] + D-Xylose [extracellular space] => H+ [cytosol] + D-Xylose [cytosol]
   Genes: k141_23_216
   Rhea 28959, 28960; MetaNetX MNXR105271

147. Facilitated diffusion
   Folate [extracellular space] => Folate [cytosol]
   Genes: k141_26_176
   MetaNetX MNXR105408

148. Acetoin transport via ABC system
   R Acetoin [extracellular space] + ATP [cytosol] + H2O [cytosol] => R Acetoin [cytosol] + ADP [cytosol] + H+ [cytosol] + Phosphate [cytosol]
   Genes: k141_17_92 or (k141_17_196 and k141_17_198 and k141_7_258)
   MetaNetX MNXR95424

149. Acetoin efflux  via ABC system
   R Acetoin [cytosol] + ATP [cytosol] + H2O [cytosol] => R Acetoin [extracellular space] + ADP [cytosol] + H+ [cytosol] + Phosphate [cytosol]
   Genes: k141_17_196 and k141_17_198 and k141_7_258
   MetaNetX MNXR95425

150. Cadminum transport out via antiport
   Cadmium [cytosol] + H+ [extracellular space] + Potassium [extracellular space] => Cadmium [extracellular space] + H+ [cytosol] + Potassium [cytosol]
   Genes: k141_26_34
   MetaNetX MNXR96498

151. Potassium transport via uniport (facilitated diffusion)
   Potassium [extracellular space] <=> Potassium [cytosol]
   Genes: k141_7_264
   Rhea 29463, 29464; MetaNetX MNXR100950

152. Ammonium transport out via K+ antiport
   Potassium [cytosol] + Ammonium [extracellular space] => Potassium [extracellular space] + Ammonium [cytosol]
   Genes: k141_23_167
   MetaNetX MNXR101952

153. Potassium ABC transporter, EC 3.6.3.10, 3.6.3.12
   ATP [cytosol] + H2O [cytosol] + Potassium [extracellular space] => ADP [cytosol] + H+ [cytosol] + Potassium [cytosol] + Phosphate [cytosol]
   Genes: k141_23_156 or k141_23_157 or (k141_23_156 and k141_23_157) or (k141_23_156 and k141_23_157 and k141_23_158)
   Rhea 16777, 16778; MetaNetX MNXR100657

154. Zinc transport out via antiport
   H+ [extracellular space] + Potassium [extracellular space] + Zinc [cytosol] => H+ [cytosol] + Potassium [cytosol] + Zinc [extracellular space]
   Genes: k141_26_34
   MetaNetX MNXR105279

155. Zinc transport via ABC system, EC 3.6.3.5
   ATP [cytosol] + H2O [cytosol] + Zinc [extracellular space] => ADP [cytosol] + H+ [cytosol] + Phosphate [cytosol] + Zinc [cytosol]
   Genes: k141_17_21 or k141_23_76 or k141_4_56 or k141_7_85 or (k141_17_21 and k141_17_22) or (k141_17_230 and k141_17_232 and k141_17_233)
   Rhea 29795, 29796; MetaNetX MNXR105281

156. Cobalt (Co+2) transport via diffusion (extracellular to cytoplasm)
   Co2+ [cytosol] <=> Co2+ [extracellular space]
   Genes: k141_7_129
   Rhea 28578, 28579; MetaNetX MNXR96821

157. Cobalt transport via ABC system
   ATP [cytosol] + Co2+ [extracellular space] + H2O [cytosol] => ADP [cytosol] + Co2+ [cytosol] + H+ [cytosol] + Phosphate [cytosol]
   Genes: k141_17_95 or k141_26_176 or (k141_17_95 and k141_26_176) or (k141_17_230 and k141_17_232 and k141_17_233)
   Rhea 32779, 32780; MetaNetX MNXR96862

158. Copper transport via ABC system, EC 3.6.3.4
   ATP [cytosol] + Copper [extracellular space] + H2O [cytosol] => ADP [cytosol] + Copper [cytosol] + H+ [cytosol] + Phosphate [cytosol]
   Genes: k141_13_7
   Rhea 10376, 10377; MetaNetX MNXR96952

159. Copper export via ATPase, EC 3.6.3.4
   ATP [cytosol] + Copper [cytosol] + H2O [cytosol] => ADP [cytosol] + Copper [extracellular space] + H+ [cytosol] + Phosphate [cytosol]
   Genes: k141_13_7
   Rhea 10376, 10377; MetaNetX MNXR96950

160. Magnesium transport via ABC system, EC 3.6.3.2
   ATP [cytosol] + H2O [cytosol] + Magnesium [extracellular space] => ADP [cytosol] + H+ [cytosol] + Magnesium [cytosol] + Phosphate [cytosol]
   Genes: k141_26_94 or k141_7_129
   Rhea 10260, 10261; MetaNetX MNXR101505

161. Magnesium transport in/out via permease (no H+)
   Magnesium [cytosol] <=> Magnesium [extracellular space]
   Genes: k141_7_129
   Rhea 29827, 29828; MetaNetX MNXR101507

162. Manganese transport via ABC system, EC 3.6.3.35
   ATP [cytosol] + H2O [cytosol] + Manganese [extracellular space] => ADP [cytosol] + H+ [cytosol] + Manganese [cytosol] + Phosphate [cytosol]
   Genes: k141_17_22 or k141_4_56 or k141_7_164 or (k141_17_20 and k141_17_21)
   Rhea 17365, 17366; MetaNetX MNXR101680

163. T0034b, EC 3.6.3.35
   ATP [cytosol] + H2O [cytosol] + Manganese [cytosol] => ADP [cytosol] + H+ [cytosol] + Manganese [extracellular space] + Phosphate [cytosol]
   Genes: k141_17_22

164. Manganese transport in via proton symport
   H+ [extracellular space] + Manganese [extracellular space] => H+ [cytosol] + Manganese [cytosol]
   Genes: k141_14_4
   Rhea 29007, 29008; MetaNetX MNXR101681

165. Mn2t
   2 H+ [extracellular space] + Manganese [cytosol] => 2 H+ [cytosol] + Manganese [extracellular space]
   Genes: k141_14_4

166. Molybdate transport via ABC system, EC 3.6.3.29
   ATP [cytosol] + H2O [cytosol] + Molybdate [extracellular space] => ADP [cytosol] + H+ [cytosol] + Molybdate [cytosol] + Phosphate [cytosol]
   Genes: k141_14_37 or k141_27_3 or (k141_26_189 and k141_4_43)
   Rhea 22020, 22021; MetaNetX MNXR101689

167. T06232b, EC 3.6.3.29
   ATP [cytosol] + H2O [cytosol] + Molybdate [cytosol] => ADP [cytosol] + H+ [cytosol] + Molybdate [extracellular space] + Phosphate [cytosol]
   Genes: k141_26_189 and k141_4_43

168. D-ribose transport via ABC system, EC 3.6.3.17
   ATP [cytosol] + H2O [cytosol] + D-Ribose [extracellular space] => ADP [cytosol] + H+ [cytosol] + Phosphate [cytosol] + D-Ribose [cytosol]
   Genes: k141_26_176 or (k141_14_19 and k141_7_258) or (k141_14_36 and k141_23_217) or (k141_21_22 and k141_23_178) or (k141_21_22 and k141_23_217 and k141_28_3 and k141_7_299)
   Rhea 29903, 29904; MetaNetX MNXR104034

169. D ribose transport out via ABC system
   ATP [cytosol] + H2O [cytosol] + D-Ribose [cytosol] => ADP [cytosol] + H+ [cytosol] + Phosphate [cytosol] + D-Ribose [extracellular space]
   Genes: k141_26_176
   Rhea 29903, 29904; MetaNetX MNXR104035

Subsystem: Transport